One subsystem of 2702.463 (emmamglass/bacterialvaginosis_interactions), a genome-scale metabolic model of Gardnerella vaginalis: 5 reactions and 5 genes.
The model file names no subsystems; reactions are grouped by the subsystem or pathway that their identifiers have in BiGG, VMH, KEGG or MetaCyc, so a group may be only a fragment of its pathway.
Identifiers like mtv:RVBD_0781 are KEGG genes, often of other species, which seem to stand in for this genome's matching genes.

1. 3,4-Dihydroxy-L-Phenylalanine:Oxygen 4,5-Oxidoreductase (Recyclizing), EC 1.13.11.-, 1.13.11.29
   L-Dopa + O2 -> 4-(L-Alanin-3-yl)-2-hydroxy-cis,cis-muconate 6-semialdehyde + H+  (cytosol)
   Genes: mtv:RVBD_0781

2. 3-(4-Hydroxyphenyl)pyruvate keto-enol-isomerase, EC 5.3.2.1
   p-hydroxyphenylpyruvate -> 4-Hydroxy-enol-phenylpyruvate  (cytosol)
   Genes: nop:Nos7524_1812

3. 3,4-Dihydroxyphenylglycolaldehyde Reductase, EC 1.1.1.1
   3,4-Dihydroxymandelaldehyde + NADH + H+ <-> 3,4-Dihydroxyphenylethyleneglycol + NAD  (cytosol)
   Genes: gvg:HMPREF0421_21285 or gvg:HMPREF0421_20841

4. 5-Oxopent-3-ene-1,2,5-tricarboxylate carboxy-lyase, EC 4.1.1.68
   5-Carboxy-2-oxohept-3-enedioate + H+ -> 2-Hydroxyhepta-2,4-dienedioate + CO2  (cytosol)
   Genes: aad:TC41_0457

5. rxn02885, EC 5.3.2.M1, 5.3.3.-
   2-Oxohept-3-enedioate <-> 2-Hydroxyhepta-2,4-dienedioate  (cytosol)
   Genes: aad:TC41_0457

Genes: mtv:RVBD_0781, nop:Nos7524_1812, gvg:HMPREF0421_21285, gvg:HMPREF0421_20841, aad:TC41_0457

Subsystem: Tyrosine metabolism